1502.338 (emmamglass/PATHGENN): Methane metabolism
Organism: Clostridium perfringens
10 reactions and 14 genes.
The model file names no subsystems; reactions are grouped by the subsystem or pathway that their identifiers have in BiGG, VMH, KEGG or MetaCyc, so a group may be only a fragment of its pathway.
Gene identifiers with a prefix, such as cpe:CPE0086, appear to be sequence matches in KEGG and can belong to other species.

reaction | equation | compartment | EC | gene rule | PMID
rxn31335_c: Fructose-Bisphosphate Aldolase, Putative | Glycerone-phosphate + Glyceraldehyde3-phosphate <=> D-fructose-1,6-bisphosphate | cytosol | 4.1.2.13 | cpe:CPE0086 or cpe:CPE1350 | -
rxn34257_c: Phosphofructokinase | ATP + D-fructose-6-phosphate <=> D-fructose-1,6-bisphosphate + ADP + H+ | cytosol | 2.7.1.11 | cpr:CPR_1446 or cpe:CPE1185 or cpe:CPE0361 | -
rxn07849_c: rxn07849 | Formylmethanofuran + H2O <=> Methanofuran + Formate | cytosol | 1.2.99.5 | dat:HRM2_03480 or mhi:Mhar_0798 | -
rxn33750_c: Formate dehydrogenase (NADP+) | NADP + Formate => NADPH + CO2 | cytosol | 1.17.1.10, 1.2.1.43 | dsa:Desal_1735 | -
rxn16235_c: (2S)-Lactyl-2-Diphospho-5'-Guanosine:7,8-Didemethyl-8-Hydroxy-5-Deazariboflavin Lactylphosphotransferase | 7,8-didemethyl-8-hydroxy-5-deazariboflavin + lactyl-(2)-diphospho-(5')-guanosine => 10-[(2S,3S,4R)-5-{[(1S)-1-carboxylatoethyl phosphonato]oxy}-2,3,4-trihydroxypentyl]-8-hydroxy- 2,4-dioxo-2H,3H,4H,10H-pyrimido[4,5-b]quinolin-3-ide + H+ + GMP | cytosol | 2.7.8.28 | metf:CFE53_04155 | -
rxn33380_c: carbon-monoxide,water:ferredoxin oxidoreductase | CO2 + 3 H+ + Reducedferredoxin <=> H2O + CO + Oxidizedferredoxin | cytosol | 1.2.7.4 | cpe:CPE1796 | -
rxn15964_c: 5,10-methylenetetrahydromethanopterin:glycine hydroxymethyltransferase | H4MPT + L-Serine <=> 5,10-Methylenetetrahydromethanopterin + H2O + Glycine | cytosol | 2.1.2.-, 2.1.2.1 | cpf:CPF_2184 | -
rxn06299_c: Hydrogen:Coenzyme F420 Oxidoreductase | Coenzyme F420 + H+ + H2 <=> Reduced coenzyme F420 | cytosol | 1.12.98.1 | mpro:BJP34_09040 | -
rxn03644_c: D-Arabino-Hex-3-Ulose-6-Phosphate Isomerase | D-arabino-6-Phospho-hex-3-ulose <=> D-fructose-6-phosphate | cytosol | 5.3.1.27 | vil:CFK37_17675 | -
rxn04036_c: (R)-2-phospho-3-sulfolactate phosphohydrolase | (2R)-Phosphosulfolactate + H2O => (2R)-3-Sulfolactate + Phosphate | cytosol | 3.1.3.71 | cpf:CPF_2881 | -